Nitrogen metabolism - Escherichia coli K-12 BW2952
KEGG pathway ebw00910
Organism: Escherichia coli K-12 BW2952 (Prokaryotes > Bacteria > Enterobacteria > Escherichia)
Derived from the reference map by orthology, which does not show that the pathway is active here.
Class: Metabolism > Energy metabolism

The biological process of the nitrogen cycle is a complex interplay among different microorganisms catalyzing different reactions, where nitrogen is found in various oxidation states ranging from +5 in nitrate to -3 in ammonia. The core nitrogen cycle involves four reduction pathways and two oxidation pathways. Nitrogen fixation is the process of reducing atmospheric molecular nitrogen to ammonia, a biologically useful reduced form incorporated into amino acids and other vital compounds. The ability of fixing atmospheric nitrogen by the nitrogenase enzyme complex is present in restricted prokaryotes (diazotrophs). The other reduction pathways are assimilatory nitrate reduction and dissimilatory nitrate reduction both for conversion to ammonia, and denitrification. Denitrification is a respiration in which nitrate or nitrite is reduced as a terminal electron acceptor under low oxygen or anoxic conditions, producing gaseous nitrogen compounds (N2, NO and N2O) to the atmosphere. The two oxidation pathways are nitrification and anaerobic ammonium oxidation (anammox). Nitrification is the oxidation of ammonia (NH3) with oxygen into nitrite followed by the oxidation of nitrite into nitrate. The first step is performed by ammonia-oxidizing microorganisms (e.g., Nitrosomonas and Nitrosococcus) and the second step by nitrite-oxidizing microorganisms (e.g., Nitrobacter). Anammox is a biochemical process of oxidizing ammonium (NH4+) into dinitrogen gas (N2) using nitrite as an electron acceptor. It occurs in the anammoxosome, a membrane bound compartment inside the cytoplasm, of anammox bacteria (e.g., Planctomycetes).

Dissimilatory nitrate reduction, nitrate => ammonia (module M00530, complete in this genome)
1. Nitrate => Nitrite. Nitrite + Acceptor + H2O <=> Nitrate + Reduced acceptor (R00798, EC 1.7.99.-). Catalysed by nitrate reductase / nitrite oxidoreductase, alpha subunit: narG (BWG_1052), narZ (BWG_1291); nitrate reductase / nitrite oxidoreductase, beta subunit: narY (BWG_1290), narH (BWG_1053); nitrate reductase gamma subunit: narV (BWG_1288), narI (BWG_1055); nitrate reductase (cytochrome): napA (BWG_1979); nitrate reductase (cytochrome), electron transfer subunit: napB (BWG_1976). Alternatively: Nitrate + Hydroquinone <=> Nitrite + Quinone + H2O (R09497, EC 1.7.5.1). Catalysed by nitrate reductase / nitrite oxidoreductase, alpha subunit: narG, narZ; nitrate reductase / nitrite oxidoreductase, beta subunit: narY, narH; nitrate reductase gamma subunit: narV, narI. Alternatively: 2 Ferrocytochrome + Nitrate <=> 2 Ferricytochrome + Nitrite + H2O (R03071, EC 1.9.6.1). Catalysed by nitrate reductase (cytochrome): napA.
2. Nitrite => Ammonia. Ammonia + 3 NAD+ + 2 H2O <=> Nitrite + 3 NADH + 3 H+ (R00787, EC 1.7.1.15). Catalysed by nitrite reductase (NADH) large subunit: nirB (BWG_3057); nitrite reductase (NADH) small subunit: nirD (BWG_3058). Alternatively: Ammonia + 2 H2O + 6 Ferricytochrome c <=> Nitrite + 6 Ferrocytochrome c + 6 H+ (R05712, EC 1.7.2.2). Catalysed by nitrite reductase (cytochrome c-552): nrfA (BWG_3784).

Further reactions
  Carbamoyl phosphate => Carbamate. ATP + Carbamate <=> ADP + Carbamoyl phosphate (R01395, EC 2.7.2.2). Catalysed by carbamate kinase: yqeA (BWG_2600), ybcF (BWG_0396).
  Ammonia => L-Glutamine. ATP + L-Glutamate + Ammonia <=> ADP + Orthophosphate + L-Glutamine (R00253, EC 6.3.1.2). Catalysed by glutamine synthetase: glnA (BWG_3540).
  L-Glutamate <=> Ammonia. L-Glutamate + NADP+ + H2O <=> 2-Oxoglutarate + Ammonia + NADPH + H+ (R00248, EC 1.4.1.13, 1.4.1.4). Catalysed by glutamate dehydrogenase (NADP+): gdhA (BWG_1574); glutamate synthase (NADPH) large chain: gltB (BWG_2914); glutamate synthase (NADPH) small chain: gltD (BWG_2915).
  L-Glutamine => L-Glutamate. 2 L-Glutamate + NADP+ <=> L-Glutamine + 2-Oxoglutarate + NADPH + H+ (R00114, EC 1.4.1.13). Catalysed by glutamate synthase (NADPH) large chain: gltB; glutamate synthase (NADPH) small chain: gltD.
  CO2 => HCO3-. HCO3- + H+ <=> CO2 + H2O (R10092, EC 4.2.1.1). Catalysed by carbonic anhydrase: can (BWG_0119).
  Hydroxylamine => Ammonia. Ammonia + NAD+ + H2O <=> Hydroxylamine + NADH + H+ (R00143, EC 1.7.99.1). Catalysed by hydroxylamine reductase: hcp (BWG_0726).

Other genes on the map
  narU (BWG_1292): nitrate/nitrite transporter [K02575]
  narK (BWG_1051): nitrate/nitrite transporter [K02575]

Modules complete in this genome
  Dissimilatory nitrate reduction, nitrate => ammonia (M00530)
